Biomass in an organism or community that the file does not name
Subsystem of Model Exported from COBRA Toolbox (jzavorskas/GCB_Diatom), a genome-scale metabolic model of an organism or community that the file does not name. It holds 20 reactions.

reaction | equation | compartment | EC | gene rule | PMID
Prot_biomass | 0.3349 L-Glutamate + 0.4486 Glycine + 0.4459 L-Alanine + 0.2764 L-Lysine + 0.2054 L-Aspartate + 0.5348 L-Arginine + 0.2318 L-Glutamine + 0.4239 L-Serine + 0.6371 L-Methionine + 0.4956 L-Tryptophan + 0.6753 L-Phenylalanine + 0.415 L-Tyrosine + 0.0852 L-Cysteine + 0.39 L-Leucine + 0.2453 L-Histidine + 0.6802 L-Proline + 0.4004 L-Asparagine + 0.4378 L-Valine + 0.1863 L-Threonine + 0.822 L-Isoleucine → 8.3719 H2O + biomass_prot | vegetative cytoplasm | - | - | -
biomass eq 33047 | 53.35 H2O + 53.35 ATP + 0.184976 Glycogen + 0.024616 Lipid A disaccharide + 0.0264784 Peptidoglycan + 0.436526 biomass_prot + 0.027265 biomass_solpool + 0.009763 biomass_inorganicions + 0.0238256 Biomass_pigments + 0.0859268 Biomass: RNA + 0.00488196 Biomass: DNA + 0.0955948 biomass_lipid + 1.33389 biomass_carb → 53.35 ADP + 53.35 Phosphate | vegetative cytoplasm | - | - | -
Solpool_biomass | 0.062 NAD + 0.002 NADH + 0.012 NADPH + 0.004 NADP + 0.006 CoA + 0.008 FAD + 0.008 Pyridoxal phosphate + 0.008 S-Adenosyl-L-methionine + 0.01 Acetyl-CoA + 0.008 Heme + 0.008 GSH + 0.008 TPP + 0.001 Malonyl-CoA + 0.003 Succinyl-CoA + 0.008 Tetrahydrofolate + 1.147 Putrescine + 0.008 Calomide + 0.008 10-Formyltetrahydrofolate + 0.008 Chorismate + 0.008 Riboflavin + 0.233 Spermidine + 0.008 5-Methyltetrahydrofolate + 0.008 5-10-Methenyltetrahydrofolate + 0.002 Bactoprenyl diphosphate + 0.008 hemeO + 0.008 hemeA → biomass_solpool | vegetative cytoplasm | - | - | -
Inorganicions_biomass | 0.379 Phosphate + 1.136 NH3 + 0.379 Sulfate + 0.303 Cu2+ + 0.454 Ca2+ + 0.303 Co2+ + 17.04 K+ + 0.757 Mg + 0.379 Na+ + 0.682 Fe2+ + 0.682 fe3 + 0.303 Molybdate + 0.303 Zn2+ + 0.303 MANGANESE (II) ION → biomass_inorganicions | vegetative cytoplasm | - | - | -
Pigment_biomass | 0.1389 beta-Carotene + 0.8686 Chlorophyll a + 0.0135 Canthaxanthin + 0.1253 Echinenone + 0.0237 (3R,2'S)-Myxol 2'-alpha-L-fucoside + 0.0406 (3S,2'S)-4-Ketomyxol 2'-alpha-L-fucoside → Biomass_pigments | vegetative cytoplasm | - | - | -
RNA_biomass | 0.8377 ATP + 1.0076 GTP + 0.6415 CTP + 0.6 UTP → 3.0868 PPi + Biomass: RNA | vegetative cytoplasm | - | - | -
DNA_biomass | 0.9682 dATP + 0.7149 dGTP + 0.6232 dCTP + 0.9393 TTP → 3.2456 PPi + Biomass: DNA | vegetative cytoplasm | - | - | -
Cellwall_biomass | 0.5182 Lipid X + 0.5182 Peptidoglycan → biomass_cellwall | vegetative cytoplasm | - | - | -
Lipid_biomass | 0.1 C00344_PG + 0.265 C06037_DGDG + 0.255 C13508_SQDG + 0.38 C03692_MGDG → biomass_lipid | vegetative cytoplasm | - | - | -
carb_biomass | UDP-glucose → UDP + biomass_carb | vegetative cytoplasm | - | - | -
Prot_biomass | 0.4239 L-Serine + 0.6371 L-Methionine + 0.3349 L-Glutamate + 0.2318 L-Glutamine + 0.2054 L-Aspartate + 0.4486 Glycine + 0.4459 L-Alanine + 0.2764 L-Lysine + 0.4004 L-Asparagine + 0.5348 L-Arginine + 0.4956 L-Tryptophan + 0.6753 L-Phenylalanine + 0.415 L-Tyrosine + 0.0852 L-Cysteine + 0.1863 L-Threonine + 0.39 L-Leucine + 0.2453 L-Histidine + 0.4378 L-Valine + 0.6802 L-Proline + 0.822 L-Isoleucine → 8.3719 H2O + biomass_prot | heterocyst cytoplasm | - | - | -
biomass eq 33047 | 53.35 H2O + 53.35 ATP + 0.024616 Lipid A disaccharide + 0.0264784 Peptidoglycan + 0.184976 Glycogen + 0.436526 biomass_prot + 0.027265 biomass_solpool + 0.009763 biomass_inorganicions + 0.0238256 Biomass_pigments + 0.0859268 Biomass: RNA + 0.00488196 Biomass: DNA + 0.0955948 biomass_lipid + 1.33389 biomass_carb → 53.35 ADP + 53.35 Phosphate | heterocyst cytoplasm | - | - | -
Solpool_biomass | 0.012 NADPH + 0.004 NADP + 0.062 NAD + 0.002 NADH + 0.008 TPP + 0.008 Riboflavin + 0.008 GSH + 0.006 CoA + 0.008 FAD + 0.008 S-Adenosyl-L-methionine + 0.01 Acetyl-CoA + 0.008 Pyridoxal phosphate + 0.008 Heme + 0.003 Succinyl-CoA + 0.001 Malonyl-CoA + 0.008 Tetrahydrofolate + 0.008 10-Formyltetrahydrofolate + 0.008 5-Methyltetrahydrofolate + 0.008 Chorismate + 1.147 Putrescine + 0.008 5-10-Methenyltetrahydrofolate + 0.008 Calomide + 0.002 Bactoprenyl diphosphate + 0.233 Spermidine + 0.008 hemeO + 0.008 hemeA → biomass_solpool | heterocyst cytoplasm | - | - | -
Inorganicions_biomass | 0.379 Phosphate + 17.04 K+ + 0.682 Fe2+ + 0.682 fe3 + 1.136 NH3 + 0.379 Sulfate + 0.757 Mg + 0.303 Co2+ + 0.379 Na+ + 0.454 Ca2+ + 0.303 Cu2+ + 0.303 Molybdate + 0.303 Zn2+ + 0.303 MANGANESE (II) ION → biomass_inorganicions | heterocyst cytoplasm | - | - | -
Pigment_biomass | 0.8686 Chlorophyll a + 0.1253 Echinenone + 0.1389 beta-Carotene + 0.0237 (3R,2'S)-Myxol 2'-alpha-L-fucoside + 0.0406 (3S,2'S)-4-Ketomyxol 2'-alpha-L-fucoside + 0.0135 Canthaxanthin → Biomass_pigments | heterocyst cytoplasm | - | - | -
RNA_biomass | 0.8377 ATP + 0.6 UTP + 1.0076 GTP + 0.6415 CTP → 3.0868 PPi + Biomass: RNA | heterocyst cytoplasm | - | - | -
DNA_biomass | 0.9682 dATP + 0.7149 dGTP + 0.9393 TTP + 0.6232 dCTP → 3.2456 PPi + Biomass: DNA | heterocyst cytoplasm | - | - | -
Cellwall_biomass | 0.5182 Lipid X + 0.5182 Peptidoglycan → biomass_cellwall | heterocyst cytoplasm | - | - | -
Lipid_biomass | 0.1 C00344_PG + 0.265 C06037_DGDG + 0.255 C13508_SQDG + 0.38 C03692_MGDG → biomass_lipid | heterocyst cytoplasm | - | - | -
carb_biomass | UDP-glucose → UDP + biomass_carb | heterocyst cytoplasm | - | - | -